A KEGG organism pathway
Organism: Acetobacter pasteurianus IFO 3283-26 (Prokaryotes > Bacteria > Alphaproteobacteria > Acetobacter)
The steps and any description are KEGG's general ones. This genome's genes are matched to them by orthology.
Only part of this genome's gene assignments is listed here.

Reaction sequence 1
1) Nicotinate => 6-Hydroxynicotinate. Nicotinate + H2O + 2 Ferricytochrome <=> 6-Hydroxynicotinate + 2 Ferrocytochrome + 2 H+ (R09473, EC 1.17.2.1). Catalysed by nicotinate dehydrogenase subunit A: APA26_23780; nicotinate dehydrogenase subunit B: APA26_23770.
2) 6-Hydroxynicotinate => 2,5-Dihydroxypyridine. 6-Hydroxynicotinate + NADH + Oxygen + H+ <=> 2,5-Dihydroxypyridine + NAD+ + CO2 + H2O (R08764, EC 1.14.13.114). Catalysed by 6-hydroxynicotinate 3-monooxygenase: APA26_23790.
3) 2,5-Dihydroxypyridine => N-Formylmaleamic acid. 2,5-Dihydroxypyridine + Oxygen <=> N-Formylmaleamic acid (R09125, EC 1.13.11.9). Catalysed by 2,5-dihydroxypyridine 5,6-dioxygenase: APA26_23760.
4) N-Formylmaleamic acid => Maleamate. N-Formylmaleamic acid + H2O <=> Maleamate + Formate (R09126, EC 3.5.1.106). Catalysed by N-formylmaleamate deformylase: APA26_23740.
5) Maleamate => Maleic acid. Maleic acid + Ammonia <=> Maleamate + H2O (R03540, EC 3.5.1.107). Catalysed by maleamate amidohydrolase: APA26_23750.
6) Maleic acid <=> Fumarate (R01087, EC 5.2.1.1). Catalysed by maleate isomerase: APA26_23730.

Reaction sequence 2 (genes listed for only part of it)
1) L-Aspartate => Iminoaspartate. Reaction R00481 or R07410 or R07407.
2) Iminoaspartate => Quinolinate. Quinolinate + 2 H2O + Orthophosphate <=> Iminoaspartate + Glycerone phosphate (R04292, EC 2.5.1.72). Catalysed by quinolinate synthase: APA26_20500.
3) Quinolinate => Nicotinate D-ribonucleotide. Nicotinate D-ribonucleotide + Diphosphate + CO2 <=> Quinolinate + 5-Phospho-alpha-D-ribose 1-diphosphate (R03348, EC 2.4.2.19). Catalysed by nicotinate-nucleotide pyrophosphorylase (carboxylating): APA26_20490.
4) Nicotinate D-ribonucleotide <=> Deamino-NAD+. ATP + Nicotinate D-ribonucleotide <=> Diphosphate + Deamino-NAD+ (R03005, EC 2.7.7.18). Catalysed by nicotinate-nucleotide adenylyltransferase: APA26_03750.
5) Deamino-NAD+ => NAD+. ATP + Deamino-NAD+ + L-Glutamine + H2O <=> AMP + Diphosphate + NAD+ + L-Glutamate (R00257, EC 6.3.5.1). Catalysed by NAD+ synthase (glutamine-hydrolysing): APA26_26510.

Further reactions
Succinate semialdehyde => Succinate. Succinate semialdehyde + NAD+ + H2O <=> Succinate + NADH + H+ (R00713, EC 1.2.1.16). Catalysed by succinate-semialdehyde dehydrogenase / glutarate-semialdehyde dehydrogenase: APA26_00240, APA26_13150, APA26_20540, APA26_22400, APA26_40440.
Succinate semialdehyde => Succinate. Succinate semialdehyde + NADP+ + H2O <=> Succinate + NADPH + H+ (R00714, EC 1.2.1.16, 1.2.1.79). Catalysed by succinate-semialdehyde dehydrogenase / glutarate-semialdehyde dehydrogenase: APA26_00240, APA26_13150, APA26_20540, APA26_22400, APA26_40440.
Nicotinate D-ribonucleotide <=> Nicotinate. Nicotinate D-ribonucleotide + Diphosphate + ADP + Orthophosphate <=> Nicotinate + 5-Phospho-alpha-D-ribose 1-diphosphate + ATP + H2O + H+ (R01724, EC 6.3.4.21). Catalysed by nicotinate phosphoribosyltransferase: APA26_19160.
Deamino-NAD+ => Nicotinate D-ribonucleotide. Deamino-NAD+ + H2O <=> AMP + Nicotinate D-ribonucleotide (R03004, EC 3.6.1.9). Catalysed by nucleoside triphosphate diphosphatase: mazG (APA26_03320).
Nicotinamide => Nicotinate. Nicotinamide + H2O <=> Nicotinate + Ammonia (R01268, EC 3.5.1.19). Catalysed by nicotinamidase/pyrazinamidase: APA26_19190.
NAD+ => Nicotinamide D-ribonucleotide. NAD+ + H2O <=> AMP + Nicotinamide D-ribonucleotide (R00103, EC 3.6.1.9). Catalysed by nucleoside triphosphate diphosphatase: mazG.
Nicotinamide D-ribonucleotide <=> NAD+. ATP + Nicotinamide D-ribonucleotide <=> Diphosphate + NAD+ (R00137, EC 2.7.7.18). Catalysed by nicotinate-nucleotide adenylyltransferase: APA26_03750.
NAD+ => NADP+. ATP + NAD+ <=> ADP + NADP+ (R00104, EC 2.7.1.23). Catalysed by NAD+ kinase: APA26_19720.
NAD+ <=> NADP+. NADPH + NAD+ + H+ <=> NADP+ + NADH + H+ (R13176, EC 7.1.1.1). Catalysed by proton-translocating NAD(P)+ transhydrogenase subunit alpha: APA26_00270, APA26_00280; proton-translocating NAD(P)+ transhydrogenase subunit beta: APA26_00260.
Nicotinamide D-ribonucleotide => Nicotinate D-ribonucleotide. Nicotinamide D-ribonucleotide + H2O <=> Nicotinate D-ribonucleotide + Ammonia (R02322, EC 3.5.1.42). Catalysed by nicotinamide-nucleotide amidase: APA26_12110.

The pathway described above: Nicotinate and nicotinamide metabolism - Acetobacter pasteurianus IFO 3283-26
KEGG pathway apx00760
Class: Metabolism > Metabolism of cofactors and vitamins

Modules complete in this genome
Nicotinate degradation, nicotinate => fumarate (M00622)
